One subsystem of Path2Models BMID000000142135, a genome-scale metabolic model of Helicobacter pylori (strain 35A): 29 reactions and 22 genes.
The model assigns no subsystems; reactions are grouped by the KEGG pathway of their KEGG reaction, so a group may be only a fragment of its pathway. Arrows are two-way because the pipeline did not curate directions.

reaction | equation | compartment | EC | gene rule | PMID
D-fructose-1,6-bisphosphate D-glyceraldehyde-3-phosphate-lyase (glycerone-phosphate-forming) | D-fructofuranose 1,6-bisphosphate(4-) <-> D-glyceraldehyde 3-phosphate + glycerone phosphate | intracellular | 4.1.2.13 | HMPREF4655_20418 | -
D-glyceraldehyde-3-phosphate:NAD+ oxidoreductase (phosphorylating) | H(+) + NADH(2-) + 3-phosphonato-D-glyceroyl phosphate(4-) <-> D-glyceraldehyde 3-phosphate + NAD(+) + phosphate | intracellular | 1.2.1.12, 1.2.1.13, 1.2.1.59 | HMPREF4655_20270 or HMPREF4655_21154 | -
D-glyceraldehyde-3-phosphate aldose-ketose-isomerase | glycerone phosphate <-> D-glyceraldehyde 3-phosphate | intracellular | 5.3.1.1 | HMPREF4655_20434 | -
D-glyceraldehyde-3-phosphate:NADP+ oxidoreductase (phosphorylating) | H(+) + 3-phosphonato-D-glyceroyl phosphate(4-) + NADPH <-> NADP(+) + D-glyceraldehyde 3-phosphate + phosphate | intracellular | 1.2.1.13, 1.2.1.59 | HMPREF4655_20270 or HMPREF4655_21154 | -
enzyme N6-(dihydrolipoyl)lysine:NAD+ oxidoreductase | H(+) + NADH(2-) + Enzyme N6-(lipoyl)lysine <-> dihydrolipoylprotein + NAD(+) | intracellular | 1.8.1.4 | HMPREF4655_21009 or HMPREF4655_21010 or HMPREF4655_21011 or HMPREF4655_21012 or HMPREF4655_21297 or HMPREF4655_21298 or HMPREF4655_21299 or HMPREF4655_21300 | -
acetyl-CoA:enzyme N6-(dihydrolipoyl)lysine S-acetyltransferase | dihydrolipoylprotein + acetyl-CoA(4-) <-> CoA + [Dihydrolipoyllysine-residue acetyltransferase] S-acetyldihydrolipoyllysine | intracellular | 2.3.1.12 | HMPREF4655_21297 or HMPREF4655_21298 or HMPREF4655_21299 or HMPREF4655_21300 | -
R03270 | H(+) + [Dihydrolipoyllysine-residue acetyltransferase] S-acetyldihydrolipoyllysine + Thiamine diphosphate <-> 2-Hydroxyethyl-ThPP + Enzyme N6-(lipoyl)lysine | intracellular | 1.2.4.1 | HMPREF4655_21297 or HMPREF4655_21298 or HMPREF4655_21299 or HMPREF4655_21300 | -
pyruvate:thiamin diphosphate acetaldehydetransferase (decarboxylating) | H(+) + H(+) + pyruvate + Thiamine diphosphate <-> CO(2) + 2-Hydroxyethyl-ThPP | intracellular | 1.2.4.1, 2.2.1.6, 4.1.1.1 | HMPREF4655_21297 or HMPREF4655_21298 or HMPREF4655_21299 or HMPREF4655_21300 | -
pyruvate:ferredoxin 2-oxidoreductase (CoA-acetylating) | H(+) + CO(2) + reduced ferredoxin + acetyl-CoA(4-) <-> CoA + oxidized ferredoxin + pyruvate | intracellular | 1.2.7.-, 1.2.7.1 | HMPREF4655_21297 or HMPREF4655_21298 or HMPREF4655_21299 or HMPREF4655_21300 | -
ATP:pyruvate 2-O-phosphotransferase | pyruvate + ATP <-> H(+) + ADP + phosphoenolpyruvate | intracellular | 2.7.1.40 | HMPREF4655_20438 or HMPREF4655_20335 | -
2-phospho-D-glycerate hydro-lyase (phosphoenolpyruvate-forming) | H2O + phosphoenolpyruvate <-> 2-phospho-D-glycerate | intracellular | 4.2.1.11 | HMPREF4655_20397 | -
2-Phospho-D-glycerate 2,3-phosphomutase | 3-phospho-D-glycerate <-> 2-phospho-D-glycerate | intracellular | 5.4.2.1, 5.4.2.4 | HMPREF4655_21208 | -
D-Fructose-1,6-bisphosphate 1-phosphohydrolase | H2O + D-fructofuranose 1,6-bisphosphate(4-) <-> beta-D-fructofuranose 6-phosphate(2-) + phosphate | intracellular | 3.1.3.11 | HMPREF4655_20148 | -
alpha-D-Glucose 6-phosphate ketol-isomerase | beta-D-fructofuranose 6-phosphate(2-) <-> alpha-D-glucose 6-phosphate(2-) | intracellular | 5.3.1.9 | HMPREF4655_21357 | -
alpha-D-Glucose 1-phosphate 1,6-phosphomutase | alpha-D-glucose 6-phosphate(2-) <-> alpha-D-glucose 1-phosphate(2-) | intracellular | 5.4.2.10, 5.4.2.2, 5.4.2.5, 5.4.2.6, 5.4.2.8 | HMPREF4655_21467 | -
alpha-D-Glucose 6-phosphate ketol-isomerase | alpha-D-glucose 6-phosphate(2-) <-> beta-D-glucose 6-phosphate(2-) | intracellular | 5.1.3.15, 5.3.1.9 | HMPREF4655_21357 | -
D-glucose-6-phosphate aldose-ketose-isomerase | beta-D-fructofuranose 6-phosphate(2-) <-> beta-D-glucose 6-phosphate(2-) | intracellular | 5.3.1.9 | HMPREF4655_21357 | -
ATP:beta-D-glucose 6-phosphotransferase | H(+) + beta-D-glucose 6-phosphate(2-) + ADP <-> beta-D-glucose + ATP | intracellular | 2.7.1.1, 2.7.1.2 | HMPREF4655_21292 | -
Polyphosphate:D-glucose 6-phosphotransferase | beta-D-glucose + an oligophosphate <-> an oligophosphate + beta-D-glucose 6-phosphate(2-) | intracellular | 2.7.1.63 | HMPREF4655_21292 | -
Polyphosphate:D-glucose 6-phosphotransferase | an oligophosphate + alpha-D-glucose <-> an oligophosphate + alpha-D-glucose 6-phosphate(2-) | intracellular | 2.7.1.63 | HMPREF4655_21292 | -
ATP:alpha-D-glucose 6-phosphotransferase | H(+) + alpha-D-glucose 6-phosphate(2-) + ADP <-> ATP + alpha-D-glucose | intracellular | 2.7.1.1, 2.7.1.2 | HMPREF4655_21292 | -
alpha-D-Glucose 6-phosphate phosphohydrolase | H2O + alpha-D-glucose 6-phosphate(2-) <-> phosphate + alpha-D-glucose | intracellular | 3.1.3.9 | HMPREF4655_21292 | -
ADP:D-glucose 6-phosphotransferase | H(+) + AMP + alpha-D-glucose 6-phosphate(2-) <-> ADP + alpha-D-glucose | intracellular | 2.7.1.147 | HMPREF4655_21292 | -
ADP:D-glucose 6-phosphotransferase | H(+) + AMP + beta-D-glucose 6-phosphate(2-) <-> beta-D-glucose + ADP | intracellular | 2.7.1.147 | HMPREF4655_21292 | -
ATP:D-fructose-6-phosphate 1-phosphotransferase | H(+) + D-fructofuranose 1,6-bisphosphate(4-) + ADP <-> ATP + beta-D-fructofuranose 6-phosphate(2-) | intracellular | 2.7.1.11 | HMPREF4655_20148 | -
ADP:D-fructose-6-phosphate 1-phosphotransferase | H(+) + AMP + D-fructofuranose 1,6-bisphosphate(4-) <-> ADP + beta-D-fructofuranose 6-phosphate(2-) | intracellular | 2.7.1.146 | HMPREF4655_20148 | -
ATP:3-phospho-D-glycerate 1-phosphotransferase | 3-phosphonato-D-glyceroyl phosphate(4-) + ADP <-> 3-phospho-D-glycerate + ATP | intracellular | 2.7.2.3 | HMPREF4655_20271 | -
Acetate:CoA ligase (AMP-forming) | diphosphate(3-) + AMP + acetyl-CoA(4-) <-> CoA + acetate + ATP | intracellular | 6.2.1.1 | HMPREF4655_20646 | -
Acetate:CoA ligase (ADP-forming) | CoA + acetate + ATP <-> acetyl-CoA(4-) + ADP + phosphate | intracellular | 6.2.1.13 | HMPREF4655_20646 | -

Genes: HMPREF4655_20418, HMPREF4655_20397, HMPREF4655_21208, HMPREF4655_20270, HMPREF4655_21154, HMPREF4655_20434, HMPREF4655_20148, HMPREF4655_21357, HMPREF4655_21467, HMPREF4655_21292, HMPREF4655_20271, HMPREF4655_21297, HMPREF4655_21298, HMPREF4655_21299, HMPREF4655_21300, HMPREF4655_20646, HMPREF4655_20438, HMPREF4655_20335, HMPREF4655_21009, HMPREF4655_21010, HMPREF4655_21011, HMPREF4655_21012

Subsystem: Glycolysis / Gluconeogenesis